Biotin metabolism in Paraprevotella clara CAG:116
Subsystem of 1263095.0 (lanl/friendlyNets), a genome-scale metabolic model of Paraprevotella clara CAG:116. It holds 7 reactions and 5 genes.
The model file names no subsystems; reactions are grouped by the subsystem or pathway that their identifiers have in BiGG, VMH, KEGG or MetaCyc, so a group may be only a fragment of its pathway.

reaction | equation | compartment | EC | gene rule | PMID
rxn00792_c0: Biotin:CoA ligase (AMP-forming) | BIOT + ATP → PPi + Biotinyl-5-AMP | cytosol | 6.2.1.11, 6.3.4.10, 6.3.4.11 | CCZ00600.1 | -
rxn06864_c0: Biotinyl-5'-AMP:apo-[carboxylase] ligase (AMP-forming) | Biotinyl-5-AMP + Apo-[carboxylase] ⇌ AMP + H+ + Holo-[carboxylase] | cytosol | 6.3.4.10, 6.3.4.11, 6.3.4.15 | CCZ00600.1 | -
rxn02297_c0: 6-Carboxyhexanoyl-CoA:L-alanine C-carboxyhexanoyltransferase (decarboxylating) | Pimeloyl-CoA + L-Alanine + H+ → CoA + CO2 + 8-Amino-7-oxononanoate | cytosol | 2.3.1.47 | CCZ00312.1 | -
rxn02312_c0: S-Adenosyl-L-methionine:8-amino-7-oxononanoate aminotransferase | 8-Amino-7-oxononanoate + S-Adenosyl-L-methionine ⇌ 7-8-Diaminononanoate + S-Adenosyl-4-methylthio-2-oxobutanoate | cytosol | 2.6.1.62 | CCZ00311.1 | -
rxn02277_c0: 7,8-Diaminononanoate:carbon-dioxide cyclo-ligase | ATP + CO2 + 7-8-Diaminononanoate → Dethiobiotin + ADP + Phosphate + 3 H+ | cytosol | 6.3.3.3 | CCZ00315.1 | -
rxn16573_c0: pimelyl-[acyl-carrier protein] methyl ester hydrolase | O-[S-(6-methoxycarbonylhexanoyl)pantetheine-4'-phosphoryl]-L-serine(1-) residue + H2O ⇌ Methanol + 7-Hydroxy-7-oxoheptanoyl-[acyl-carrier protein] | cytosol | 3.1.1.85 | CCZ00313.1 | -
rxn21864_c0: RXN-11484 | L-Alanine + H+ + 7-Hydroxy-7-oxoheptanoyl-[acyl-carrier protein] → CO2 + 8-Amino-7-oxononanoate + ACP | cytosol | 2.3.1.47 | CCZ00312.1 | -

Genes: CCZ00600.1, CCZ00311.1, CCZ00315.1, CCZ00312.1, CCZ00313.1